Transport, periplasmatic in Escherichia coli FVEC1302 (part 2 of 6)
Subsystem of AGORA2 Escherichia coli FVEC1302, a genome-scale metabolic model of Escherichia coli FVEC1302, version 2.01. It holds 1154 reactions.

reaction | equation | compartment | EC | gene rule | PMID
2-Oxoglutarate diffusion extracellular to periplasm | 2-Oxoglutarate [extracellular space] ⇌ 2-Oxoglutarate [periplasm] | several | - | - | -
2-oxoglutarate reversible transport via symport, periplasmatic | 2-Oxoglutarate [periplasm] + H+ [periplasm] ⇌ 2-Oxoglutarate [cytosol] + H+ [cytosol] | several | - | - | -
L-alanyl-L-aspartate diffusion extracellular to periplasm | L-alanyl-L-aspartate [extracellular space] ⇌ L-alanyl-L-aspartate [periplasm] | several | - | - | -
L-alanyl-L-aspartate transport via ABC system, periplasmatic | L-alanyl-L-aspartate [periplasm] + ATP [cytosol] + H2O [cytosol] → ADP [cytosol] + L-alanyl-L-aspartate [cytosol] + H+ [cytosol] + phosphate [cytosol] | several | - | - | -
L-alanyl-L-glutamine diffusion extracellular to periplasm | L-alanyl-L-glutamine [extracellular space] ⇌ L-alanyl-L-glutamine [periplasm] | several | - | - | -
L-alanyl-L-glutamine transport via ABC system, periplasmatic | L-alanyl-L-glutamine [periplasm] + ATP [cytosol] + H2O [cytosol] → ADP [cytosol] + L-alanyl-L-glutamine [cytosol] + H+ [cytosol] + phosphate [cytosol] | several | - | - | -
L-alanyl-L-glutamate diffusion extracellular to periplasm | L-alanyl-L-glutamate [extracellular space] ⇌ L-alanyl-L-glutamate [periplasm] | several | - | - | -
L-alanyl-L-glutamate transport via ABC system, periplasmatic | L-alanyl-L-glutamate [periplasm] + ATP [cytosol] + H2O [cytosol] → ADP [cytosol] + L-alanyl-L-glutamate [cytosol] + H+ [cytosol] + phosphate [cytosol] | several | - | - | -
L-alanylglycine diffusion extracellular to periplasm | L-alanylglycine [extracellular space] ⇌ L-alanylglycine [periplasm] | several | - | - | -
L-alanylglycine transport via ABC system, periplasmatic | L-alanylglycine [periplasm] + ATP [cytosol] + H2O [cytosol] → ADP [cytosol] + L-alanylglycine [cytosol] + H+ [cytosol] + phosphate [cytosol] | several | - | - | -
L-alanyl-L-histidine diffusion extracellular to periplasm | L-alanyl-L-histidine [extracellular space] ⇌ L-alanyl-L-histidine [periplasm] | several | - | - | -
L-alanyl-L-histidine transport via ABC system, periplasmatic | L-alanyl-L-histidine [periplasm] + ATP [cytosol] + H2O [cytosol] → ADP [cytosol] + L-alanyl-L-histidine [cytosol] + H+ [cytosol] + phosphate [cytosol] | several | - | - | -
L-alanyl-L-leucine diffusion extracellular to periplasm | L-alanyl-L-leucine [extracellular space] ⇌ L-alanyl-L-leucine [periplasm] | several | - | - | -
L-alanyl-L-leucine transport via ABC system, periplasmatic | L-alanyl-L-leucine [periplasm] + ATP [cytosol] + H2O [cytosol] → ADP [cytosol] + L-alanyl-L-leucine [cytosol] + H+ [cytosol] + phosphate [cytosol] | several | - | - | -
L-alanyl-L-threonine diffusion extracellular to periplasm | L-alanyl-L-threonine [extracellular space] ⇌ L-alanyl-L-threonine [periplasm] | several | - | - | -
L-alanyl-L-threonine transport via ABC system, periplasmatic | L-alanyl-L-threonine [periplasm] + ATP [cytosol] + H2O [cytosol] → ADP [cytosol] + L-alanyl-L-threonine [cytosol] + H+ [cytosol] + phosphate [cytosol] | several | - | - | -
D-alanine diffusion extracellular to periplasm | D-alanine [extracellular space] ⇌ D-alanine [periplasm] | several | - | - | -
D-Alanine Transport via Proton Symport, periplasmatic | D-alanine [periplasm] + H+ [periplasm] ⇌ D-alanine [cytosol] + H+ [cytosol] | several | - | - | -
L-alanine diffusion extracellular to periplasm | L-alanine [extracellular space] ⇌ L-alanine [periplasm] | several | - | - | -
Transport of Alanine via Pat4, periplasmatic | L-alanine [periplasm] ⇌ L-alanine [cytosol] | several | - | - | -
L-alanine transport in via proton symport, periplasmatic | L-alanine [periplasm] + H+ [periplasm] → L-alanine [cytosol] + H+ [cytosol] | several | - | - | -
Allantoin diffusion extracellular to periplasm | Allantoin [extracellular space] ⇌ Allantoin [periplasm] | several | - | - | -
Allatoin transport in via proton symport, periplasmatic | Allantoin [periplasm] + H+ [periplasm] ⇌ Allantoin [cytosol] + H+ [cytosol] | several | - | - | -
4-Hydroxyalprazolam Glucuronide diffusion extracellular to periplasm | 4-Hydroxyalprazolam Glucuronide [extracellular space] ⇌ 4-Hydroxyalprazolam Glucuronide [periplasm] | several | - | - | -
Glucuronate transport in via proton symport 4-Hydroxyalprazolam Glucuronide, periplasmatic | 4-Hydroxyalprazolam Glucuronide [periplasm] + H+ [periplasm] → 4-Hydroxyalprazolam Glucuronide [cytosol] + H+ [cytosol] | several | - | - | -
beta-glucuronidase reaction product export 4-Hydroxyalprazolam, periplasmatic | 4-Hydroxyalprazolam [cytosol] → 4-Hydroxyalprazolam [periplasm] | several | - | - | -
4-Hydroxyalprazolam diffusion extracellular to periplasm | 4-Hydroxyalprazolam [extracellular space] ⇌ 4-Hydroxyalprazolam [periplasm] | several | - | - | -
Alpha-Hydroxyalprazolam Glucuronide diffusion extracellular to periplasm | Alpha-Hydroxyalprazolam Glucuronide [extracellular space] ⇌ Alpha-Hydroxyalprazolam Glucuronide [periplasm] | several | - | - | -
Glucuronate transport in via proton symport Alpha-Hydroxyalprazolam Glucuronide, periplasmatic | Alpha-Hydroxyalprazolam Glucuronide [periplasm] + H+ [periplasm] → Alpha-Hydroxyalprazolam Glucuronide [cytosol] + H+ [cytosol] | several | - | - | -
beta-glucuronidase reaction product export Alpha-Hydroxyalprazolam, periplasmatic | Alpha-Hydroxyalprazolam [cytosol] → Alpha-Hydroxyalprazolam [periplasm] | several | - | - | -
Alpha-Hydroxyalprazolam diffusion extracellular to periplasm | Alpha-Hydroxyalprazolam [extracellular space] ⇌ Alpha-Hydroxyalprazolam [periplasm] | several | - | - | -
Desmethylalfentanil Glucuronide (AM14 Glucuronide) diffusion extracellular to periplasm | Desmethylalfentanil Glucuronide (AM14 Glucuronide) [extracellular space] ⇌ Desmethylalfentanil Glucuronide (AM14 Glucuronide) [periplasm] | several | - | - | -
Glucuronate transport in via proton symport Desmethylalfentanil Glucuronide (AM14 Glucuronide), periplasmatic | Desmethylalfentanil Glucuronide (AM14 Glucuronide) [periplasm] + H+ [periplasm] → Desmethylalfentanil Glucuronide (AM14 Glucuronide) [cytosol] + H+ [cytosol] | several | - | - | -
beta-glucuronidase reaction product export Desmethylalfentanil (AM14), periplasmatic | Desmethylalfentanil (AM14) [cytosol] → Desmethylalfentanil (AM14) [periplasm] | several | - | - | -
Desmethylalfentanil (AM14) diffusion extracellular to periplasm | Desmethylalfentanil (AM14) [extracellular space] ⇌ Desmethylalfentanil (AM14) [periplasm] | several | - | - | -
beta-glucuronidase reaction product export AM1c (cyclosporine), periplasmatic | AM1c (cyclosporine) [cytosol] → AM1c (cyclosporine) [periplasm] | several | - | - | -
AM1c (cyclosporine) diffusion extracellular to periplasm | AM1c (cyclosporine) [extracellular space] ⇌ AM1c (cyclosporine) [periplasm] | several | - | - | -
AM1c-glucuronide (cyclosporine) diffusion extracellular to periplasm | AM1c-glucuronide (cyclosporine) [extracellular space] ⇌ AM1c-glucuronide (cyclosporine) [periplasm] | several | - | - | -
Glucuronate transport in via proton symport AM1c-glucuronide (cyclosporine), periplasmatic | AM1c-glucuronide (cyclosporine) [periplasm] + H+ [periplasm] → AM1c-glucuronide (cyclosporine) [cytosol] + H+ [cytosol] | several | - | - | -
N-(4-Hydroxyphenyl)Propanamide Glucuronide (AM5 Glucuronide) diffusion extracellular to periplasm | N-(4-Hydroxyphenyl)Propanamide Glucuronide (AM5 Glucuronide) [extracellular space] ⇌ N-(4-Hydroxyphenyl)Propanamide Glucuronide (AM5 Glucuronide) [periplasm] | several | - | - | -
Glucuronate transport in via proton symport N-(4-Hydroxyphenyl)Propanamide Glucuronide (AM5 Glucuronide), periplasmatic | N-(4-Hydroxyphenyl)Propanamide Glucuronide (AM5 Glucuronide) [periplasm] + H+ [periplasm] → N-(4-Hydroxyphenyl)Propanamide Glucuronide (AM5 Glucuronide) [cytosol] + H+ [cytosol] | several | - | - | -
beta-glucuronidase reaction product export N-(4-Hydroxyphenyl)Propanamide (AM5), periplasmatic | N-(4-Hydroxyphenyl)Propanamide (AM5) [cytosol] → N-(4-Hydroxyphenyl)Propanamide (AM5) [periplasm] | several | - | - | -
N-(4-Hydroxyphenyl)Propanamide (AM5) diffusion extracellular to periplasm | N-(4-Hydroxyphenyl)Propanamide (AM5) [extracellular space] ⇌ N-(4-Hydroxyphenyl)Propanamide (AM5) [periplasm] | several | - | - | -
Desmethylnoralfentanil Glucuronide (AM6 Glucuronide) diffusion extracellular to periplasm | Desmethylnoralfentanil Glucuronide (AM6 Glucuronide) [extracellular space] ⇌ Desmethylnoralfentanil Glucuronide (AM6 Glucuronide) [periplasm] | several | - | - | -
Glucuronate transport in via proton symport Desmethylnoralfentanil Glucuronide (AM6 Glucuronide), periplasmatic | Desmethylnoralfentanil Glucuronide (AM6 Glucuronide) [periplasm] + H+ [periplasm] → Desmethylnoralfentanil Glucuronide (AM6 Glucuronide) [cytosol] + H+ [cytosol] | several | - | - | -
beta-glucuronidase reaction product export Desmethylnoralfentanil (AM6), periplasmatic | Desmethylnoralfentanil (AM6) [cytosol] → Desmethylnoralfentanil (AM6) [periplasm] | several | - | - | -
Desmethylnoralfentanil (AM6) diffusion extracellular to periplasm | Desmethylnoralfentanil (AM6) [extracellular space] ⇌ Desmethylnoralfentanil (AM6) [periplasm] | several | - | - | -
Carboxylamiodarone Glucuronide (M19) diffusion extracellular to periplasm | Carboxylamiodarone Glucuronide (M19) [extracellular space] ⇌ Carboxylamiodarone Glucuronide (M19) [periplasm] | several | - | - | -
Glucuronate transport in via proton symport Carboxylamiodarone Glucuronide (M19), periplasmatic | Carboxylamiodarone Glucuronide (M19) [periplasm] + H+ [periplasm] → Carboxylamiodarone Glucuronide (M19) [cytosol] + H+ [cytosol] | several | - | - | -
beta-glucuronidase reaction product export Carboxylamiodarone (M12), periplasmatic | Carboxylamiodarone (M12) [cytosol] → Carboxylamiodarone (M12) [periplasm] | several | - | - | -
Carboxylamiodarone (M12) diffusion extracellular to periplasm | Carboxylamiodarone (M12) [extracellular space] ⇌ Carboxylamiodarone (M12) [periplasm] | several | - | - | -
Amiodarone Glucuronide (M16) diffusion extracellular to periplasm | Amiodarone Glucuronide (M16) [extracellular space] ⇌ Amiodarone Glucuronide (M16) [periplasm] | several | - | - | -
Glucuronate transport in via proton symport Amiodarone Glucuronide (M16), periplasmatic | Amiodarone Glucuronide (M16) [periplasm] + H+ [periplasm] → Amiodarone Glucuronide (M16) [cytosol] + H+ [cytosol] | several | - | - | -
beta-glucuronidase reaction product export Amiodarone, periplasmatic | Amiodarone [cytosol] → Amiodarone [periplasm] | several | - | - | -
Amiodarone diffusion extracellular to periplasm | Amiodarone [extracellular space] ⇌ Amiodarone [periplasm] | several | - | - | -
Amantadine M6 Glucuronide diffusion extracellular to periplasm | Amantadine M6 Glucuronide [extracellular space] ⇌ Amantadine M6 Glucuronide [periplasm] | several | - | - | -
Glucuronate transport in via proton symport Amantadine M6 Glucuronide, periplasmatic | Amantadine M6 Glucuronide [periplasm] + H+ [periplasm] → Amantadine M6 Glucuronide [cytosol] + H+ [cytosol] | several | - | - | -
beta-glucuronidase reaction product export Oxidation Product Of M3 M6, periplasmatic | Oxidation Product Of M3 M6 [cytosol] → Oxidation Product Of M3 M6 [periplasm] | several | - | - | -
Oxidation Product Of M3 M6 diffusion extracellular to periplasm | Oxidation Product Of M3 M6 [extracellular space] ⇌ Oxidation Product Of M3 M6 [periplasm] | several | - | - | -
4-Aminobenzoylglycine Glucuronide diffusion extracellular to periplasm | 4-Aminobenzoylglycine Glucuronide [extracellular space] ⇌ 4-Aminobenzoylglycine Glucuronide [periplasm] | several | - | - | -
Glucuronate transport in via proton symport 4-Aminobenzoylglycine Glucuronide, periplasmatic | 4-Aminobenzoylglycine Glucuronide [periplasm] + H+ [periplasm] → 4-Aminobenzoylglycine Glucuronide [cytosol] + H+ [cytosol] | several | - | - | -
beta-glucuronidase reaction product export 4-Aminobenzoylglycine, periplasmatic | 4-Aminobenzoylglycine [cytosol] → 4-Aminobenzoylglycine [periplasm] | several | - | - | -
4-Aminobenzoylglycine diffusion extracellular to periplasm | 4-Aminobenzoylglycine [extracellular space] ⇌ 4-Aminobenzoylglycine [periplasm] | several | - | - | -
7-Amino Nitrozepam diffusion extracellular to periplasm | 7-Amino Nitrozepam [extracellular space] ⇌ 7-Amino Nitrozepam [periplasm] | several | - | - | -
L-arabinose diffusion extracellular to periplasm | L-arabinose [extracellular space] ⇌ L-arabinose [periplasm] | several | - | - | -
L-arabinose transport via ABC system, periplasmatic | L-arabinose [periplasm] + ATP [cytosol] + H2O [cytosol] → ADP [cytosol] + L-arabinose [cytosol] + H+ [cytosol] + phosphate [cytosol] | several | 3.6.3.17 | - | -
L-arabinose transport via proton symport, periplasmatic | L-arabinose [periplasm] + H+ [periplasm] ⇌ L-arabinose [cytosol] + H+ [cytosol] | several | - | - | -
Arbutin diffusion extracellular to periplasm | Arbutin [extracellular space] ⇌ Arbutin [periplasm] | several | - | - | -
arbutin transport via PEP:Pyr PTS, periplasmatic | Arbutin [periplasm] + Phosphoenolpyruvate [cytosol] → Arbutin 6-phosphate [cytosol] + Pyruvate [cytosol] | several | - | - | -
L-arginine diffusion extracellular to periplasm | L-arginine [extracellular space] ⇌ L-arginine [periplasm] | several | - | - | -
Y+Lat2 Utilized Transport, periplasmatic | L-arginine [periplasm] + Ornithine [cytosol] ⇌ L-arginine [cytosol] + Ornithine [periplasm] | several | - | - | -
ornithine transport via ABC system, periplasmatic | ATP [cytosol] + H2O [cytosol] + Ornithine [periplasm] → ADP [cytosol] + H+ [cytosol] + Ornithine [cytosol] + phosphate [cytosol] | several | 3.6.3.21 | - | -
Ornithine diffusion extracellular to periplasm | Ornithine [extracellular space] ⇌ Ornithine [periplasm] | several | - | - | -
L-asparagine diffusion extracellular to periplasm | L-asparagine [extracellular space] ⇌ L-asparagine [periplasm] | several | - | - | -
L-asparagine reversible transport via proton symport, periplasmatic | L-asparagine [periplasm] + H+ [periplasm] ⇌ L-asparagine [cytosol] + H+ [cytosol] | several | - | - | -
arsenite diffusion extracellular to periplasm | arsenite [extracellular space] ⇌ arsenite [periplasm] | several | - | - | -
arsenite transport via diffusion, periplasmatic | arsenite [periplasm] ⇌ arsenite [cytosol] | several | - | - | -
arsenate diffusion extracellular to periplasm | arsenate [extracellular space] ⇌ arsenate [periplasm] | several | - | - | -
Arsenate transport via permease, periplasmatic | arsenate [periplasm] ⇌ arsenate [cytosol] | several | - | - | -
L-aspartate diffusion extracellular to periplasm | L-aspartate [extracellular space] ⇌ L-aspartate [periplasm] | several | - | - | -
L-aspartate transport via ABC system, periplasmatic | L-aspartate [periplasm] + ATP [cytosol] + H2O [cytosol] → ADP [cytosol] + L-aspartate [cytosol] + H+ [cytosol] + phosphate [cytosol] | several | 3.6.3.21 | - | -
Aspartate transport via proton symport (2 H) irreversible, periplasmatic | L-aspartate [periplasm] + 2 H+ [periplasm] → L-aspartate [cytosol] + 2 H+ [cytosol] | several | - | - | -
L-asparate transport via proton symport (3 H), periplasmatic | L-aspartate [periplasm] + 3 H+ [periplasm] → L-aspartate [cytosol] + 3 H+ [cytosol] | several | - | - | -
beta-glucuronidase reaction product export atorvastatin-acid, periplasmatic | atorvastatin-acid [cytosol] → atorvastatin-acid [periplasm] | several | - | - | -
atorvastatin-acid diffusion extracellular to periplasm | atorvastatin-acid [extracellular space] ⇌ atorvastatin-acid [periplasm] | several | - | - | -
atorvastatin-acyl-glucuronide / G2 diffusion extracellular to periplasm | atorvastatin-acyl-glucuronide / G2 [extracellular space] ⇌ atorvastatin-acyl-glucuronide / G2 [periplasm] | several | - | - | -
Glucuronate transport in via proton symport atorvastatin-acyl-glucuronide / G2, periplasmatic | atorvastatin-acyl-glucuronide / G2 [periplasm] + H+ [periplasm] → atorvastatin-acyl-glucuronide / G2 [cytosol] + H+ [cytosol] | several | - | - | -
atorvastatin-ether-glucuronide -G1 diffusion extracellular to periplasm | atorvastatin-ether-glucuronide -G1 [extracellular space] ⇌ atorvastatin-ether-glucuronide -G1 [periplasm] | several | - | - | -
Glucuronate transport in via proton symport atorvastatin-ether-glucuronide -G1, periplasmatic | atorvastatin-ether-glucuronide -G1 [periplasm] + H+ [periplasm] → atorvastatin-ether-glucuronide -G1 [cytosol] + H+ [cytosol] | several | - | - | -
atorvastatin-lactone-ether-glucuronide / G3 diffusion extracellular to periplasm | atorvastatin-lactone-ether-glucuronide / G3 [extracellular space] ⇌ atorvastatin-lactone-ether-glucuronide / G3 [periplasm] | several | - | - | -
Glucuronate transport in via proton symport atorvastatin-lactone-ether-glucuronide / G3, periplasmatic | atorvastatin-lactone-ether-glucuronide / G3 [periplasm] + H+ [periplasm] → atorvastatin-lactone-ether-glucuronide / G3 [cytosol] + H+ [cytosol] | several | - | - | -
beta-glucuronidase reaction product export atorvastatin-lactone, periplasmatic | atorvastatin-lactone [cytosol] → atorvastatin-lactone [periplasm] | several | - | - | -
atorvastatin-lactone diffusion extracellular to periplasm | atorvastatin-lactone [extracellular space] ⇌ atorvastatin-lactone [periplasm] | several | - | - | -
Bis-(P-Hydroxy-Phenyl)-Pyridyl-2-Methane Glucuronide diffusion extracellular to periplasm | Bis-(P-Hydroxy-Phenyl)-Pyridyl-2-Methane Glucuronide [extracellular space] ⇌ Bis-(P-Hydroxy-Phenyl)-Pyridyl-2-Methane Glucuronide [periplasm] | several | - | - | -
Glucuronate transport in via proton symport Bis-(P-Hydroxy-Phenyl)-Pyridyl-2-Methane Glucuronide, periplasmatic | Bis-(P-Hydroxy-Phenyl)-Pyridyl-2-Methane Glucuronide [periplasm] + H+ [periplasm] → Bis-(P-Hydroxy-Phenyl)-Pyridyl-2-Methane Glucuronide [cytosol] + H+ [cytosol] | several | - | - | -
beta-glucuronidase reaction product export (Bis-(P-Hydroxyphenyl)-Pyridyl-2-Methane, periplasmatic | (Bis-(P-Hydroxyphenyl)-Pyridyl-2-Methane [cytosol] → (Bis-(P-Hydroxyphenyl)-Pyridyl-2-Methane [periplasm] | several | - | - | -
(Bis-(P-Hydroxyphenyl)-Pyridyl-2-Methane diffusion extracellular to periplasm | (Bis-(P-Hydroxyphenyl)-Pyridyl-2-Methane [extracellular space] ⇌ (Bis-(P-Hydroxyphenyl)-Pyridyl-2-Methane [periplasm] | several | - | - | -
beta-glucuronidase reaction product export BILR 355, periplasmatic | BILR 355 [cytosol] → BILR 355 [periplasm] | several | - | - | -
BILR 355 diffusion extracellular to periplasm | BILR 355 [extracellular space] ⇌ BILR 355 [periplasm] | several | - | - | -
BILR M10 diffusion extracellular to periplasm | BILR M10 [extracellular space] ⇌ BILR M10 [periplasm] | several | - | - | -
Glucuronate transport in via proton symport BILR M10, periplasmatic | BILR M10 [periplasm] + H+ [periplasm] → BILR M10 [cytosol] + H+ [cytosol] | several | - | - | -
BILR M12 diffusion extracellular to periplasm | BILR M12 [extracellular space] ⇌ BILR M12 [periplasm] | several | - | - | -
Glucuronate transport in via proton symport BILR M12, periplasmatic | BILR M12 [periplasm] + H+ [periplasm] → BILR M12 [cytosol] + H+ [cytosol] | several | - | - | -
beta-glucuronidase reaction product export BILR M14, periplasmatic | BILR M14 [cytosol] → BILR M14 [periplasm] | several | - | - | -
BILR M14 diffusion extracellular to periplasm | BILR M14 [extracellular space] ⇌ BILR M14 [periplasm] | several | - | - | -
BILR M15 diffusion extracellular to periplasm | BILR M15 [extracellular space] ⇌ BILR M15 [periplasm] | several | - | - | -
Glucuronate transport in via proton symport BILR M15, periplasmatic | BILR M15 [periplasm] + H+ [periplasm] → BILR M15 [cytosol] + H+ [cytosol] | several | - | - | -
BILR M16 diffusion extracellular to periplasm | BILR M16 [extracellular space] ⇌ BILR M16 [periplasm] | several | - | - | -
Glucuronate transport in via proton symport BILR M16, periplasmatic | BILR M16 [periplasm] + H+ [periplasm] → BILR M16 [cytosol] + H+ [cytosol] | several | - | - | -
beta-glucuronidase reaction product export BILR M7, periplasmatic | BILR M7 [cytosol] → BILR M7 [periplasm] | several | - | - | -
BILR M7 diffusion extracellular to periplasm | BILR M7 [extracellular space] ⇌ BILR M7 [periplasm] | several | - | - | -
Bosentan Glucuronide diffusion extracellular to periplasm | Bosentan Glucuronide [extracellular space] ⇌ Bosentan Glucuronide [periplasm] | several | - | - | -
Glucuronate transport in via proton symport Bosentan Glucuronide, periplasmatic | Bosentan Glucuronide [periplasm] + H+ [periplasm] → Bosentan Glucuronide [cytosol] + H+ [cytosol] | several | - | - | -
beta-glucuronidase reaction product export Bosentan, periplasmatic | Bosentan [cytosol] → Bosentan [periplasm] | several | - | - | -
Bosentan diffusion extracellular to periplasm | Bosentan [extracellular space] ⇌ Bosentan [periplasm] | several | - | - | -
Biotin diffusion extracellular to periplasm | Biotin [extracellular space] ⇌ Biotin [periplasm] | several | - | - | -
Biotin uptake via permease (reversible), periplasmatic | Biotin [periplasm] ⇌ Biotin [cytosol] | several | - | - | -
butanesulfonate diffusion extracellular to periplasm | butanesulfonate [extracellular space] ⇌ butanesulfonate [periplasm] | several | - | - | -
butanesulfonate transport via ABC system, periplasmatic | ATP [cytosol] + butanesulfonate [periplasm] + H2O [cytosol] → ADP [cytosol] + butanesulfonate [cytosol] + H+ [cytosol] + phosphate [cytosol] | several | - | - | -
butyrate diffusion extracellular to periplasm | Butyrate [extracellular space] ⇌ Butyrate [periplasm] | several | - | - | -
Butyrate Transport via Proton Symport, Reversible, periplasmatic | Butyrate [periplasm] + H+ [periplasm] ⇌ Butyrate [cytosol] + H+ [cytosol] | several | - | - | -
Benzamide transport via proton symport, periplasm | Benzamide [periplasm] + H+ [periplasm] ⇌ Benzamide [cytosol] + H+ [cytosol] | several | - | - | -
Benzoic Acid Glucuronide diffusion extracellular to periplasm | Benzoic Acid Glucuronide [extracellular space] ⇌ Benzoic Acid Glucuronide [periplasm] | several | - | - | -
Glucuronate transport in via proton symport Benzoic Acid Glucuronide, periplasmatic | Benzoic Acid Glucuronide [periplasm] + H+ [periplasm] → Benzoic Acid Glucuronide [cytosol] + H+ [cytosol] | several | - | - | -
beta-glucuronidase reaction product export Benzoate, periplasmatic | benzoate [cytosol] → benzoate [periplasm] | several | - | - | -
benzoate diffusion extracellular to periplasm | benzoate [extracellular space] ⇌ benzoate [periplasm] | several | - | - | -
chenodeoxycholate diffusion extracellular to periplasm | chenodeoxycholate [extracellular space] ⇌ chenodeoxycholate [periplasm] | several | - | - | -
Bile acid transport, chenodeoxycholate, periplasmatic | chenodeoxycholate [periplasm] + H+ [periplasm] ⇌ chenodeoxycholate [cytosol] + H+ [cytosol] | several | - | - | -
calcium(2+) diffusion extracellular to periplasm | calcium(2+) [extracellular space] ⇌ calcium(2+) [periplasm] | several | 3.6.3.8 | - | -
Calcium transport via proton antiport, irreversible, periplasmatic | calcium(2+) [periplasm] + H+ [cytosol] → calcium(2+) [cytosol] + H+ [periplasm] | several | - | - | -
S-carboxy ibuprofen glucuronide diffusion extracellular to periplasm | S-carboxy ibuprofen glucuronide [extracellular space] ⇌ S-carboxy ibuprofen glucuronide [periplasm] | several | - | - | -
Glucuronate transport in via proton symport (in),S-carboxy ibuprofen glucuronide, periplasmatic | S-carboxy ibuprofen glucuronide [periplasm] + H+ [periplasm] → S-carboxy ibuprofen glucuronide [cytosol] + H+ [cytosol] | several | - | - | -
beta-glucuronidase reaction product export,S-carboxy ibuprofen, periplasmatic | S-carboxy ibuprofen [cytosol] → S-carboxy ibuprofen [periplasm] | several | - | - | -
S-carboxy ibuprofen diffusion extracellular to periplasm | S-carboxy ibuprofen [extracellular space] ⇌ S-carboxy ibuprofen [periplasm] | several | - | - | -
Cob(I)alamin diffusion extracellular to periplasm | Cob(I)alamin [extracellular space] ⇌ Cob(I)alamin [periplasm] | several | - | - | -
Cob(1)alamin transport via ABC system, periplasmatic | ATP [cytosol] + Cob(I)alamin [periplasm] + H2O [cytosol] → ADP [cytosol] + Cob(I)alamin [cytosol] + H+ [cytosol] + phosphate [cytosol] | several | 3.6.3.33 | - | -
Cobalamin secretion, periplasmatic | Cob(I)alamin [cytosol] → Cob(I)alamin [periplasm] | several | - | - | -
Cob(II)alamin diffusion extracellular to periplasm | Cob(II)alamin [extracellular space] ⇌ Cob(II)alamin [periplasm] | several | - | - | -
Cob(II)alamin transport via ABC system, periplasmatic | ATP [cytosol] + Cob(II)alamin [periplasm] + H2O [cytosol] → ADP [cytosol] + Cob(II)alamin [cytosol] + H+ [cytosol] + phosphate [cytosol] | several | - | - | -
Carbamazepine Glucuronide diffusion extracellular to periplasm | Carbamazepine Glucuronide [extracellular space] ⇌ Carbamazepine Glucuronide [periplasm] | several | - | - | -
Glucuronate transport in via proton symport Carbamazepine Glucuronide, periplasmatic | Carbamazepine Glucuronide [periplasm] + H+ [periplasm] → Carbamazepine Glucuronide [cytosol] + H+ [cytosol] | several | - | - | -
beta-glucuronidase reaction product export Carbamazepine, periplasmatic | Carbamazepine [cytosol] → Carbamazepine [periplasm] | several | - | - | -
Carbamazepine diffusion extracellular to periplasm | Carbamazepine [extracellular space] ⇌ Carbamazepine [periplasm] | several | - | - | -
cadmium transport out via ABC system, periplasmatic | ATP [cytosol] + Cadmium [cytosol] + H2O [cytosol] → ADP [cytosol] + Cadmium [periplasm] + H+ [cytosol] + phosphate [cytosol] | several | - | - | -
Cadmium diffusion extracellular to periplasm | Cadmium [extracellular space] ⇌ Cadmium [periplasm] | several | - | - | -
CD6168 Glucuronide diffusion extracellular to periplasm | CD6168 Glucuronide [extracellular space] ⇌ CD6168 Glucuronide [periplasm] | several | - | - | -
Glucuronate transport in via proton symport CD6168 Glucuronide, periplasmatic | CD6168 Glucuronide [periplasm] + H+ [periplasm] → CD6168 Glucuronide [cytosol] + H+ [cytosol] | several | - | - | -
beta-glucuronidase reaction product export CD6168, periplasmatic | CD6168 [cytosol] → CD6168 [periplasm] | several | - | - | -
CD6168 diffusion extracellular to periplasm | CD6168 [extracellular space] ⇌ CD6168 [periplasm] | several | - | - | -
L-cysteinylglycine diffusion extracellular to periplasm | L-cysteinylglycine [extracellular space] ⇌ L-cysteinylglycine [periplasm] | several | - | - | -
L-cysteinylglycine transport via ABC system, periplasmatic | ATP [cytosol] + L-cysteinylglycine [periplasm] + H2O [cytosol] → ADP [cytosol] + L-cysteinylglycine [cytosol] + H+ [cytosol] + phosphate [cytosol] | several | - | - | -
Chloramphenicol 3-Glucuronide diffusion extracellular to periplasm | Chloramphenicol 3-Glucuronide [extracellular space] ⇌ Chloramphenicol 3-Glucuronide [periplasm] | several | - | - | -
Glucuronate transport in via proton symport Chloramphenicol 3-Glucuronide, periplasmatic | Chloramphenicol 3-Glucuronide [periplasm] + H+ [periplasm] → Chloramphenicol 3-Glucuronide [cytosol] + H+ [cytosol] | several | - | - | -
beta-glucuronidase reaction product export Chloramphenicol, periplasmatic | Chloramphenicol [cytosol] → Chloramphenicol [periplasm] | several | - | - | -
Chloramphenicol diffusion extracellular to periplasm | Chloramphenicol [extracellular space] ⇌ Chloramphenicol [periplasm] | several | - | - | -
Cholate diffusion extracellular to periplasm | Cholate [extracellular space] ⇌ Cholate [periplasm] | several | - | - | -
Bile acid transport, cholate, periplasmatic | Cholate [periplasm] + H+ [periplasm] ⇌ Cholate [cytosol] + H+ [cytosol] | several | - | - | -
Choline diffusion extracellular to periplasm | Choline [extracellular space] ⇌ Choline [periplasm] | several | - | - | -
choline transport via proton symport, reversible, periplasmatic | Choline [periplasm] + H+ [periplasm] ⇌ Choline [cytosol] + H+ [cytosol] | several | - | - | -
Citrate diffusion extracellular to periplasm | Citrate [extracellular space] ⇌ Citrate [periplasm] | several | - | - | -
Citrate transport via succinate antiport, periplasmatic | Citrate [periplasm] + Succinate [cytosol] ⇌ Citrate [cytosol] + Succinate [periplasm] | several | - | - | -
succinate transport via proton symport (2 H), periplasmatic | 2 H+ [periplasm] + Succinate [periplasm] → 2 H+ [cytosol] + Succinate [cytosol] | several | - | - | -
Succinate transport via diffusion, periplasmatic | Succinate [cytosol] ⇌ Succinate [periplasm] | several | - | - | -
Succintate transport via proton symport (3 H), periplasmatic | 3 H+ [periplasm] + Succinate [periplasm] → 3 H+ [cytosol] + Succinate [cytosol] | several | - | - | -
Succinate diffusion extracellular to periplasm | Succinate [extracellular space] ⇌ Succinate [periplasm] | several | - | - | -
iron (III) dicitrate transport via ABC system, periplasmatic | ATP [cytosol] + 2 Citrate [periplasm] + Fe3+ [periplasm] + H2O [cytosol] → ADP [cytosol] + 2 Citrate [cytosol] + Fe3+ [cytosol] + H+ [cytosol] + phosphate [cytosol] | several | - | - | -
Carboxycelecoxib Glucuronide diffusion extracellular to periplasm | Carboxycelecoxib Glucuronide [extracellular space] ⇌ Carboxycelecoxib Glucuronide [periplasm] | several | - | - | -
Glucuronate transport in via proton symport Carboxycelecoxib Glucuronide, periplasmatic | Carboxycelecoxib Glucuronide [periplasm] + H+ [periplasm] → Carboxycelecoxib Glucuronide [cytosol] + H+ [cytosol] | several | - | - | -
beta-glucuronidase reaction product export Carboxycelecoxib, periplasmatic | Carboxycelecoxib [cytosol] → Carboxycelecoxib [periplasm] | several | - | - | -
Carboxycelecoxib diffusion extracellular to periplasm | Carboxycelecoxib [extracellular space] ⇌ Carboxycelecoxib [periplasm] | several | - | - | -
Celecoxib Glucuronide diffusion extracellular to periplasm | Celecoxib Glucuronide [extracellular space] ⇌ Celecoxib Glucuronide [periplasm] | several | - | - | -
Glucuronate transport in via proton symport Celecoxib Glucuronide, periplasmatic | Celecoxib Glucuronide [periplasm] + H+ [periplasm] → Celecoxib Glucuronide [cytosol] + H+ [cytosol] | several | - | - | -
beta-glucuronidase reaction product export Celecoxib, periplasmatic | Celecoxib [cytosol] → Celecoxib [periplasm] | several | - | - | -
Celecoxib diffusion extracellular to periplasm | Celecoxib [extracellular space] ⇌ Celecoxib [periplasm] | several | - | - | -
beta-glucuronidase reaction product export Clopidogrel Carboxylic Acid, periplasmatic | Clopidogrel Carboxylic Acid [cytosol] → Clopidogrel Carboxylic Acid [periplasm] | several | - | - | -
Clopidogrel Carboxylic Acid diffusion extracellular to periplasm | Clopidogrel Carboxylic Acid [extracellular space] ⇌ Clopidogrel Carboxylic Acid [periplasm] | several | - | - | -
Clopidogrel Acyl-Beta-D-Glucuronide diffusion extracellular to periplasm | Clopidogrel Acyl-Beta-D-Glucuronide [extracellular space] ⇌ Clopidogrel Acyl-Beta-D-Glucuronide [periplasm] | several | - | - | -
Glucuronate transport in via proton symport Clopidogrel Acyl-Beta-D-Glucuronide, periplasmatic | Clopidogrel Acyl-Beta-D-Glucuronide [periplasm] + H+ [periplasm] → Clopidogrel Acyl-Beta-D-Glucuronide [cytosol] + H+ [cytosol] | several | - | - | -
Chloride diffusion extracellular to periplasm | Chloride [extracellular space] ⇌ Chloride [periplasm] | several | - | - | -
Major Facilitator(MFS) TCDB:2.A.1.14.6, periplasmatic | Chloride [periplasm] ⇌ Chloride [cytosol] | several | - | - | -
carbon dioxide diffusion extracellular to periplasm | CO2 [extracellular space] ⇌ CO2 [periplasm] | several | - | - | -
CO2 Transporter via Diffusion, periplasmatic | CO2 [periplasm] ⇌ CO2 [cytosol] | several | - | - | -
Co2+ diffusion extracellular to periplasm | Co2+ [extracellular space] ⇌ Co2+ [periplasm] | several | - | - | -
cobalt transport in/out via permease (no H+), periplasmatic | Co2+ [cytosol] ⇌ Co2+ [periplasm] | several | - | - | -
L-Carnitine diffusion extracellular to periplasm | L-Carnitine [extracellular space] ⇌ L-Carnitine [periplasm] | several | - | - | -
Carnitine/butyrobetaine antiporter, periplasmatic | L-Carnitine [periplasm] + gamma-butyrobetaine [cytosol] ⇌ L-Carnitine [cytosol] + gamma-butyrobetaine [periplasm] | several | - | - | -
gamma-butyrobetaine diffusion extracellular to periplasm | gamma-butyrobetaine [extracellular space] ⇌ gamma-butyrobetaine [periplasm] | several | - | - | -
beta-glucuronidase reaction product export cerivastatin-M1, periplasmatic | cerivastatin-M1 [cytosol] → cerivastatin-M1 [periplasm] | several | - | - | -
cerivastatin-M1 diffusion extracellular to periplasm | cerivastatin-M1 [extracellular space] ⇌ cerivastatin-M1 [periplasm] | several | - | - | -
beta-glucuronidase reaction product export cerivastatin-M23, periplasmatic | cerivastatin-M23 [cytosol] → cerivastatin-M23 [periplasm] | several | - | - | -
cerivastatin-M23 diffusion extracellular to periplasm | cerivastatin-M23 [extracellular space] ⇌ cerivastatin-M23 [periplasm] | several | - | - | -
cytosine diffusion extracellular to periplasm | cytosine [extracellular space] ⇌ cytosine [periplasm] | several | - | - | -
cytosine transport in via proton symport, periplasmatic | cytosine [periplasm] + H+ [periplasm] → cytosine [cytosol] + H+ [cytosol] | several | - | - | -
crotonobetaine diffusion extracellular to periplasm | crotonobetaine [extracellular space] ⇌ crotonobetaine [periplasm] | several | - | - | -
Crotonobetaine transport, periplasmatic | crotonobetaine [cytosol] → crotonobetaine [periplasm] | several | - | - | -
Cu2+ diffusion extracellular to periplasm | Cu2+ [extracellular space] ⇌ Cu2+ [periplasm] | several | - | - | -
Copper transport via ABC system, periplasmatic | ATP [cytosol] + Cu2+ [periplasm] + H2O [cytosol] → ADP [cytosol] + Cu2+ [cytosol] + H+ [cytosol] + phosphate [cytosol] | several | - | - | -
Copper export via ATPase, periplasmatic | ATP [cytosol] + Cu2+ [cytosol] + H2O [cytosol] → ADP [cytosol] + Cu2+ [periplasm] + H+ [cytosol] + phosphate [cytosol] | several | - | - | -